# Cardiolipin Biosynthesis CL(10:0/14:0/16:0/24:0) (SMP0177485)

Organism: Homo sapiens
Category: Metabolite Pathway / Metabolic

## Description
Cardiolipin (CL) is an important component of the inner mitochondrial membrane where it constitutes about 20% of the total lipid composition. It is essential for the optimal function of numerous enzymes that are involved in mitochondrial energy metabolism (Wikipedia). Cardiolipin biosynthesis occurs mainly in the mitochondria, but there also exists an alternative synthesis route for CDP-diacylglycerol that takes place in the endoplasmic reticulum. This second route may supplement this pathway. All membrane-localized enzymes are coloured dark green in the image. First, dihydroxyacetone phosphate (or glycerone phosphate) from glycolysis is used by the cytosolic enzyme glycerol-3-phosphate dehydrogenase [NAD(+)] to synthesize sn-glycerol 3-phosphate. Second, the mitochondrial outer membrane enzyme glycerol-3-phosphate acyltransferase esterifies an acyl-group to the sn-1 position of sn-glycerol 3-phosphate to form 1-acyl-sn-glycerol 3-phosphate (lysophosphatidic acid or LPA). Third, the enzyme 1-acyl-sn-glycerol-3-phosphate acyltransferase converts LPA into phosphatidic acid (PA or 1,2-diacyl-sn-glycerol 3-phosphate) by esterifying an acyl-group to the sn-2 position of the glycerol backbone. PA is then transferred to the inner mitochondrial membrane to continue cardiolipin synthesis. Fourth, magnesium-dependent phosphatidate cytidylyltransferase catalyzes the conversion of PA into CDP-diacylglycerol. Fifth, CDP-diacylglycerol--glycerol-3-phosphate 3-phosphatidyltransferase synthesizes phosphatidylglycerophosphate (PGP). Sixth, phosphatidylglycerophosphatase and protein-tyrosine phosphatase dephosphorylates PGP to form phosphatidylglycerol (PG). Last, cardiolipin synthase catalyzes the synthesis of cardiolipin by transferring a phosphatidyl group from a second CDP-diacylglycerol to PG. It requires a divalent metal cation cofactor.

## Reactions among these elements
1. Dihydroxyacetone phosphate + NADH => Glycerol 3-phosphate + NAD; catalysed by Glycerol-3-phosphate dehydrogenase [NAD(+)], cytoplasmic (GPD1)
2. Decanoyl-CoA + Glycerol 3-phosphate => Coenzyme A + LysoPA(10:0/0:0); catalysed by Glycerol-3-phosphate acyltransferase (GPAM), glycerol-3-phosphate acyltransferase
3. LysoPA(10:0/0:0) + Tetradecanoyl-CoA  => Coenzyme A + PA(10:0/14:0); catalysed by 1-Acyl-sn-glycerol-3-phosphate acyltransferase epsilon

## Proteins
Glycerol-3-phosphate dehydrogenase [NAD(+)], cytoplasmic (GPD1, P21695); 1-Acyl-sn-glycerol-3-phosphate acyltransferase epsilon (AGPAT5, Q9NUQ2); Phosphatidate cytidylyltransferase 2 (CDS2, O95674); CDP-diacylglycerol--glycerol-3-phosphate 3-phosphatidyltransferase, mitochondrial (PGS1, Q32NB8); Phosphatidylglycerophosphatase and protein-tyrosine phosphatase 1 (PTPMT1, Q8WUK0); Cardiolipin synthase (CRLS1, Q9UJA2)

## Metabolites
CDP-DG(10:0/14:0); CDP-DG(16:0/24:0); CL(10:0/14:0/16:0/24:0); Cytidine monophosphate; Cytidine triphosphate; Decanoyl-CoA; Dihydroxyacetone phosphate; Glycerol 3-phosphate; LysoPA(10:0/0:0); NAD; NADH; PA(10:0/14:0); PG(16:0/16:0); PGP(10:0/14:0); Tetradecanoyl-CoA 

## References
PMID 16678169, PMID 21173190, PMID 22409430, PMID 18238778, PMID 16460752, PMID 24549054, PMID 7772607, PMID 14702039, PMID 17974005